KBase model GCF_000418365.1: Pyruvate metabolism
Organism: Corynebacterium terpenotabidum Y-11
6 reactions and 8 genes.
The model file names no subsystems; reactions are grouped by the subsystem or pathway that their identifiers have in BiGG, VMH, KEGG or MetaCyc, so a group may be only a fragment of its pathway.

- 2 Cytochrome c3+ + L-Lactate ⇌ Pyruvate + 2 H+ + 2 Cytochrome c2+ in the cytosol. (S)-Lactate:ferricytochrome-c 2-oxidoreductase (EC 1.1.2.3), encoded by A606_RS05815 and A606_RS04365 and A606_RS00875. KEGG R00196.
- H2O + ATP + Pyruvate → Phosphate + AMP + Phosphoenolpyruvate + 3 H+ in the cytosol. ATP:pyruvate,water phosphotransferase (EC 2.7.9.2), encoded by A606_RS02695. KEGG R00199.
- Phosphate + Oxaloacetate + H+ ⇌ H2O + CO2 + Phosphoenolpyruvate in the cytosol. phosphate:oxaloacetate carboxy-lyase (adding phosphate;phosphoenolpyruvate-forming) (EC 4.1.1.31), encoded by A606_RS05935. KEGG R00345.
- H2O + Acetylphosphate → Phosphate + Acetate + H+ in the cytosol. Acetyl phosphate phosphohydrolase (EC 3.6.1.7), encoded by A606_RS07140. KEGG R00317.
- H2O + Acetyl-CoA + Glyoxalate → CoA + H+ + L-Malate in the cytosol. acetyl-CoA:glyoxylate C-acetyltransferase (thioester-hydrolysing, carboxymethyl-forming) (EC 2.3.3.9, 4.1.3.2), encoded by A606_RS10485. KEGG R00472.
- FAD + H+ + L-Malate ⇌ Oxaloacetate + FADH2 in the cytosol. (S)-Malate:(acceptor) oxidoreductase (EC 1.1.5.4), encoded by A606_RS06815. KEGG R01257.

Genes: A606_RS06815, A606_RS02695, A606_RS05935, A606_RS05815, A606_RS04365, A606_RS00875, A606_RS07140, A606_RS10485